# Glycerolipid metabolism - Shigella flexneri 2457T (serotype 2a)
KEGG pathway sfx00561
Organism: Shigella flexneri 2457T (serotype 2a) (Prokaryotes > Bacteria > Enterobacteria > Shigella)
Genes are placed on KEGG's reference pathway by orthology. The organism may not use every step.
Class: Metabolism > Lipid metabolism

Reactions:
sn-Glycerol 3-phosphate => 1-Acyl-sn-glycerol 3-phosphate. sn-Glycerol 3-phosphate + Acyl-CoA <=> 1-Acyl-sn-glycerol 3-phosphate + CoA (R00851, EC 2.3.1.15). Catalysed by glycerol-3-phosphate O-acyltransferase: plsB (S3567).
1-Acyl-sn-glycerol 3-phosphate => Phosphatidate. Phosphatidate + CoA <=> 1-Acyl-sn-glycerol 3-phosphate + Acyl-CoA (R02241, EC 2.3.1.51). Catalysed by 1-acyl-sn-glycerol-3-phosphate acyltransferase: plsC (S3266).
Glycerol => sn-Glycerol 3-phosphate. ATP + Glycerol <=> ADP + sn-Glycerol 3-phosphate (R00847, EC 2.7.1.30). Catalysed by glycerol kinase: glpK (S3743).
Acyl phosphate + sn-Glycerol 3-phosphate => 1-Acyl-sn-glycerol 3-phosphate. Acyl phosphate + sn-Glycerol 3-phosphate <=> 1-Acyl-sn-glycerol 3-phosphate + Orthophosphate (R12241, EC 2.3.1.275). Catalysed by acyl phosphate:glycerol-3-phosphate acyltransferase: ygiH (S3305).
1,2-Diacyl-sn-glycerol => Phosphatidate. ATP + 1,2-Diacyl-sn-glycerol <=> ADP + Phosphatidate (R02240, EC 2.7.1.107). Catalysed by diacylglycerol kinase (ATP): dgkA (S3568).
Digalactosyl-diacylglycerol => 1,2-Diacyl-3-beta-D-galactosyl-sn-glycerol. Digalactosyl-diacylglycerol + H2O <=> 1,2-Diacyl-3-beta-D-galactosyl-sn-glycerol + D-Galactose (R04470, EC 3.2.1.22). Catalysed by alpha-galactosidase: melA (S3626).
Glycerone => Glycerone phosphate. Phosphoenolpyruvate + Glycerone <=> Pyruvate + Glycerone phosphate (R01012, EC 2.7.1.121). Catalysed by phosphoenolpyruvate---glycerone phosphotransferase subunit DhaK: S1287; phosphoenolpyruvate---glycerone phosphotransferase subunit DhaL: S1286; phosphoenolpyruvate---glycerone phosphotransferase subunit DhaM: ycgC (S1285).
D-Glycerate => 2-Phospho-D-glycerate. D-Glycerate + ATP <=> 2-Phospho-D-glycerate + ADP (R08572, EC 2.7.1.165). Catalysed by glycerate 2-kinase: yhaD (S3376).
Acyl-[acyl-carrier protein] => Acyl phosphate. Acyl-[acyl-carrier protein] + Orthophosphate <=> Acyl phosphate + Acyl-carrier protein (R12240, EC 2.3.1.274). Catalysed by phosphate acyltransferase: plsX (S1174).
